SRR9219861.asm1 (Gibbons-Lab/2021_microbiome_course_data): 4 hydroxyphenylacetate catabolism
Organism: an organism or community that the file does not name
9 reactions and 6 genes.
The model file names no subsystems; reactions are grouped by the subsystem or pathway that their identifiers have in BiGG, VMH, KEGG or MetaCyc, so a group may be only a fragment of its pathway.

reaction | equation | compartment | EC | gene rule | PMID
4HOXPACMON: 4 hydroxyphenylacetate 3 monooxygenase nadh | 4 Hydroxyphenylacetic acid C8H8O3 + H+ + Nicotinamide adenine dinucleotide - reduced + O2 → 3-4-Dihydroxyphenylacetate + H2O + Nicotinamide adenine dinucleotide | cytosol | 1.14.14.9 | k141_241_127 | -
34DHPACDO: 3 4 dihydroxyphenylacetate 2 3 dioxygenase | 3-4-Dihydroxyphenylacetate + O2 → 2-Hydroxy-5-carboxymethylmuconate-Semialdehyde + H+ | cytosol | 1.13.11.15 | - | -
CMCMSAD: 4 carboxy 2 hydroxymuconate 6 semialdehyde dehydrogenase | 2-Hydroxy-5-carboxymethylmuconate-Semialdehyde + H2O + Nicotinamide adenine dinucleotide → 5-Carboxymethyl-2-hydroxymuconate + 2 H+ + Nicotinamide adenine dinucleotide - reduced | cytosol | 1.1.1.312, 1.2.1.60 | k141_113_54 or k141_62_4 | -
CMHMI: 5 carboxymethyl 2 hydroxymuconate delta isomerase | 5-Carboxymethyl-2-hydroxymuconate → 5-Carboxy-2-oxohept-3-enedioate | cytosol | 5.3.3.10 | - | -
OPTCCL: 5 carboxy 2 oxohept 3 enedioate decarboxylation | 5-Carboxy-2-oxohept-3-enedioate + H+ → 2-Hydroxyhepta-2-4-dienedioate + CO2 | cytosol | - | k141_17_11 | -
2HH24DDH: 2hh24dd hydratase | 2-Hydroxyhepta-2-4-dienedioate + H2O → 4-Hydroxy-2-ketopimelate | cytosol | - | k141_246_9 | -
4H2KPILY: 4h2kpi Lyase | 4-Hydroxy-2-ketopimelate → Pyruvate + Succinic semialdehyde | cytosol | 4.1.2.52 | k141_109_60 | -
HPA3MO: 4 hydroxyphenylacetate 3 monooxygenase nadh | 4-Hydroxyphenylacetate + H+ + Nicotinamide adenine dinucleotide - reduced + O2 → 3-4-Dihydroxyphenylacetate + H2O + Nicotinamide adenine dinucleotide | cytosol | 1.14.14.9 | k141_241_127 | -
DHPDO: 3 4 dihydroxyphenylacetate 2 3 dioxygenase | 3-4-Dihydroxyphenylacetate + O2 → 2-Hydroxy-5-carboxymethylmuconate-Semialdehyde + H+ | cytosol | 1.13.11.15 | - | -